One subsystem of S22_minglc_871_04-11-2021 (andreas-wagner-uzh/community-assembly-2022), a genome-scale metabolic model of an organism or community that the file does not name: 12 reactions.
The model file names no subsystems; reactions are grouped by the subsystem or pathway that their identifiers have in BiGG, VMH, KEGG or MetaCyc, so a group may be only a fragment of its pathway.

1. S-Adenosyl-L-methionine:caffeoyl-CoA 3-O-methyltransferase
   S-Adenosyl-L-methionine + Caffeoyl-CoA -> S-Adenosyl-homocysteine + Feruloyl-CoA  (cytosol)

2. D-Phenylalanine:2-oxoglutarate aminotransferase
   2-Oxoglutarate + D-Phenylalanine <-> phpyr + glu-D  (cytosol)

3. L-Phenylalanine(L-histidine):pyruvate aminotransferase
   Pyruvate + L-Phenylalanine <-> L-Alanine + phpyr  (cytosol)

4. trans-Cinnamate,NADH:oxygen oxidoreductase (2,3-hydroxylating)
   NADH + O2 + H+ + cinnm -> NAD + cenchddd  (cytosol)

5. L-Phenylalanine:oxygen 2-oxidoreductase (decarboxylating)
   O2 + L-Phenylalanine -> H2O + CO2 + 2-Phenylacetamide  (cytosol)

6. L-Phenylalanine carboxy-lyase
   L-Phenylalanine -> CO2 + peamn  (cytosol)

7. phenylglyoxylyl-CoA hydrolase
   H2O + Phenylglyoxylyl-CoA -> CoA + Benzoylformate  (cytosol)

8. trans-Cinnamate,NADPH:oxygen oxidoreductase (2-hydroxylating)
   NADPH + O2 + H+ + cinnm -> H2O + NADP + trans-2-Hydroxycinnamate  (cytosol)

9. (3S)-3-hydroxyacyl-CoA hydro-lyase
   H2O + 23dhacoa -> 3hadpcoa  (cytosol)

10. (S)-3-hydroxyacyl-CoA:NAD+ oxidoreductase
   NAD + 3hadpcoa -> NADH + H+ + oxadpcoa  (cytosol)

11. rxn01039
   2 H2O + NAD + cinnm -> NADH + Acetate + H+ + Benzoate  (cytosol)

12. N-Benzoylglycine amidohydrolase
   Glycine + Benzoate -> H2O + Hippurate  (cytosol)

Subsystem: Phenylalanine metabolism